Glycine, serine and threonine metabolism in Helicobacter pylori oki422
Subsystem of 1382924.3 (emmamglass/PATHGENN), a genome-scale metabolic model of Helicobacter pylori oki422. It holds 18 reactions and 17 genes.
The model file names no subsystems; reactions are grouped by the subsystem or pathway that their identifiers have in BiGG, VMH, KEGG or MetaCyc, so a group may be only a fragment of its pathway.
Identifiers like hpyf:HPOKI422_00770 are KEGG genes, often of other species, which seem to stand in for this genome's matching genes.

1. D-Glycerate Dehydrogenase (rxn27943_c), EC 1.1.1.26, 1.1.1.29, 1.1.1.81
   Glycerate + NAD <-> Hydroxypyruvate + NADH + H+  (cytosol)
   Genes: hpyf:HPOKI422_00770

2. Serine--Glyoxylate Aminotransferase (rxn33134_c), EC 2.6.1.45
   Glyoxalate + L-Serine <-> Glycine + Hydroxypyruvate  (cytosol)
   Genes: psyc:DABAL43B_1131

3. 5,10-Methylenetetrahydrofolate:glycine hydroxymethyltransferase (rxn38130_c), EC 2.1.2.1
   L-Serine + Tetrahydrofolate <-> Glycine + 5-10-Methylenetetrahydrofolate + H2O  (cytosol)
   Genes: hpyf:HPOKI422_01220

4. Glycine Transaminase (rxn35212_c), EC 2.6.1.4, 2.6.1.44
   L-Glutamate + Glyoxalate <-> 2-Oxoglutarate + Glycine  (cytosol)
   Genes: psyc:DABAL43B_1131

5. Serine--Pyruvate Aminotransferase (rxn33642_c), EC 2.6.1.51
   Pyruvate + L-Serine <-> L-Alanine + Hydroxypyruvate  (cytosol)
   Genes: psyc:DABAL43B_1131

6. Aspartate Kinase (rxn27724_c), EC 2.7.2.4
   L-Aspartate + ATP <-> ADP + 4-Phospho-L-aspartate  (cytosol)
   Genes: hpyf:HPOKI422_06550

7. Aspartate-Semialdehyde Dehydrogenase (rxn33374_c), EC 1.2.1.11
   4-Phospho-L-aspartate + NADPH + H+ <-> L-Aspartate4-semialdehyde + NADP + Phosphate  (cytosol)
   Genes: hpyc:HPOKI112_06285 or kci:CKCE_0405

8. Homoserine Dehydrogenase (rxn27933_c), EC 1.1.1.3
   NAD + L-Homoserine <-> NADH + H+ + L-Aspartate4-semialdehyde  (cytosol)
   Genes: hpyf:HPOKI422_02900

9. Homoserine Dehydrogenase (rxn27932_c), EC 1.1.1.3
   NADP + L-Homoserine <-> NADPH + H+ + L-Aspartate4-semialdehyde  (cytosol)
   Genes: hpyf:HPOKI422_02900

10. Creatine amidinohydrolase (rxn01142_c), EC 3.5.3.3
   Creatine + H2O -> Sarcosine + Urea  (cytosol)
   Genes: mamo:A6B35_32655 or djj:COP05_06865

11. L-O-Phosphoserine phosphohydrolase (rxn30983_c), EC 3.1.3.3
   phosphoserine + H2O -> Phosphate + L-Serine  (cytosol)
   Genes: hpyc:HPOKI112_03780

12. Cdp-Diacylglycerol:L-Serine 3-Phosphatidyltransferase (rxn06044_c), EC 2.7.8.8
   CDP-diacylglycerol + L-Serine <-> ps_BS + CMP + H+  (cytosol)
   Genes: hhq:HPSH169_02065

13. Tryptophan Synthase (rxn33994_c), EC 4.2.1.20
   L-Serine + Indoleglycerol phosphate <-> H2O + L-Tryptophan + Glyceraldehyde3-phosphate  (cytosol)
   Genes: hpyf:HPOKI422_06805 or hpyf:HPOKI422_06810

14. L-Serine Ammonia-Lyase (rxn32961_c), EC 4.2.1.13, 4.3.1.17, 4.3.1.19
   L-Serine -> NH3 + Pyruvate  (cytosol)
   Genes: hpyf:HPOKI422_00945

15. ATP:L-homoserine O-phosphotransferase (rxn38153_c), EC 2.7.1.39
   L-Homoserine + ATP -> ADP + H+ + O-Phospho-L-homoserine  (cytosol)
   Genes: hpyc:HPOKI112_02280

16. O-Phospho-L-homoserine phospho-lyase (adding water) (rxn31088_c), EC 4.2.3.1, 4.2.99.2
   O-Phospho-L-homoserine + H2O -> L-Threonine + Phosphate  (cytosol)
   Genes: hpyf:HPOKI422_00785

17. Threonine Aldolase (rxn32998_c), EC 4.1.2.5
   L-Threonine -> Glycine + Acetaldehyde  (cytosol)

18. Phosphoglycerate Dehydrogenase (rxn31801_c), EC 1.1.1.95
   NAD + 3-Phosphoglycerate <-> 3-Phosphonooxypyruvate + NADH + H+  (cytosol)
   Genes: hpyo:HPOK113_1018